Pentose phosphate pathway in Escherichia coli O16:H48 (genome 2605619.8)
Subsystem of BiGGr 2605619_8, a genome-scale metabolic model of Escherichia coli O16:H48 (genome 2605619.8). It holds 12 reactions and 14 genes.
The model file names no subsystems; reactions are grouped by the subsystem or pathway that their identifiers have in BiGG, VMH, KEGG or MetaCyc, so a group may be only a fragment of its pathway.

1. glucose 6-phosphate dehydrogenase, EC 1.1.1.363, 1.1.1.49
   D-glucopyranose 6-phosphate(2-) + NADP(3-) <=> 6-O-phosphonato-D-glucono-1,5-lactone(2-) + hydron + NADPH(4-)  (cytosol)
   Genes: IJAIGKOA_01856

2. 6-phosphogluconolactonase, EC 3.1.1.31
   6-O-phosphonato-D-glucono-1,5-lactone(2-) + H2O => 6-phosphonatooxy-D-gluconate + hydron  (cytosol)
   Genes: IJAIGKOA_03016

3. 6-phosphogluconate dehydratase, EC 4.2.1.12
   6-phosphonatooxy-D-gluconate => 2-dehydro-3-deoxy-6-phosphonato-D-gluconate(3-) + H2O  (cytosol)
   Genes: IJAIGKOA_01857

4. 2-dehydro-3-deoxy-phosphogluconate aldolase, EC 4.1.2.14, 4.1.2.55
   2-dehydro-3-deoxy-6-phosphonato-D-gluconate(3-) => glyceraldehyde 3-phosphate(2-) + pyruvate  (cytosol)
   Genes: IJAIGKOA_01858

5. transaldolase, EC 2.2.1.2
   glyceraldehyde 3-phosphate(2-) + sedoheptulose 7-phosphate(2-) <=> D-erythrose 4-phosphate(2-) + beta-D-fructofuranose 6-phosphate(2-)  (cytosol)
   Genes: IJAIGKOA_03747 or IJAIGKOA_01246

6. Sedoheptulose 1,7-bisphosphate D-glyceraldehyde-3-phosphate-lyase, EC 4.1.2, 4.1.2.13
   sedoheptulose 1,7-bisphosphate(4-) <=> glycerone phosphate(2-) + D-erythrose 4-phosphate(2-)  (cytosol)
   Genes: IJAIGKOA_00786

7. transketolase, EC 2.2.1.1
   D-erythrose 4-phosphate(2-) + D-xylulose 5-phosphate(2-) <=> beta-D-fructofuranose 6-phosphate(2-) + glyceraldehyde 3-phosphate(2-)  (cytosol)
   Genes: IJAIGKOA_00777 or IJAIGKOA_01245

8. transketolase, EC 2.2.1.1
   D-ribofuranose 5-phosphate(2-) + D-xylulose 5-phosphate(2-) <=> glyceraldehyde 3-phosphate(2-) + sedoheptulose 7-phosphate(2-)  (cytosol)
   Genes: IJAIGKOA_00777 or IJAIGKOA_01245

9. phosphofructokinase (s7p), EC 2.7.1, 2.7.1.11
   ATP(4-) + sedoheptulose 7-phosphate(2-) => ADP(3-) + hydron + sedoheptulose 1,7-bisphosphate(4-)  (cytosol)
   Genes: IJAIGKOA_04257

10. phosphogluconate dehydrogenase, EC 1.1.1.351, 1.1.1.44
   6-phosphonatooxy-D-gluconate + NADP(3-) => CO2 + NADPH(4-) + D-ribulose 5-phosphate(2-)  (cytosol)
   Genes: IJAIGKOA_01683

11. ribulose 5-phosphate 3-epimerase, EC 5.1.3.1
   D-ribulose 5-phosphate(2-) <=> D-xylulose 5-phosphate(2-)  (cytosol)
   Genes: IJAIGKOA_00328

12. ribose-5-phosphate isomerase, EC 5.3.1.6
   D-ribofuranose 5-phosphate(2-) <=> D-ribulose 5-phosphate(2-)  (cytosol)
   Genes: IJAIGKOA_00797 or IJAIGKOA_04076